Peroxisome in an organism that the file does not name
Subsystem of ecModel (Yeast-Species-GEMs, ec_yHMPu5000034710_Kluyveromyces_dobzhanskii_GEM), a genome-scale metabolic model of an organism that the file does not name. It holds 122 reactions and 18 genes.

1. acetyl-CoA C-acyltransferase (palmitoyl-CoA) (r_0100), EC 2.3.1.16
   3-oxooctadecanoyl-CoA + CoA → acetyl-CoA + palmitoyl-CoA  (peroxisome)
   Genes: A0A0A8LCC7_9SACH

2. carnitine O-acetyltransferase (r_0253), EC 2.3.1.7
   (R)-carnitine + acetyl-CoA → CoA + O-acetylcarnitine  (peroxisome)
   Genes: A0A0A8L5Y2_9SACH

3. acyl-CoA oxidase (hexadecanoyl-CoA) (r_0123), EC 1.3.3.6
   oxygen + palmitoyl-CoA → hexadec-2-enoyl-CoA + hydrogen peroxide  (peroxisome)
   Genes: A0A0A8LCG2_9SACH

4. fatty-acid--CoA ligase (hexadecanoate) (reversible) (r_0402_REV), EC 6.2.1.3
   AMP + diphosphate + palmitoyl-CoA → ATP + CoA + palmitate  (peroxisome)
   Genes: A0A0A8L326_9SACH

5. fatty-acid--CoA ligase (hexadecanoate) (r_0402), EC 6.2.1.3
   ATP + CoA + palmitate → AMP + diphosphate + palmitoyl-CoA  (peroxisome)
   Genes: A0A0A8L326_9SACH

6. acetyl-CoA C-acyltransferase (tetracosanoyl-CoA) (r_0101), EC 2.3.1.16
   3-oxohexacosanoyl-CoA + CoA → acetyl-CoA + tetracosanoyl-CoA  (peroxisome)
   Genes: A0A0A8LCC7_9SACH

7. acyl-CoA oxidase (tetracosanoyl-CoA) (r_2241), EC 1.3.3.6
   oxygen + tetracosanoyl-CoA → hydrogen peroxide + trans-tetracos-2-enoyl-CoA  (peroxisome)
   Genes: A0A0A8LCG2_9SACH

8. acetyl-CoA C-acyltransferase (myristoyl-CoA) (r_0102), EC 2.3.1.16
   3-oxopalmitoyl-CoA + CoA → acetyl-CoA + myristoyl-CoA  (peroxisome)
   Genes: A0A0A8LCC7_9SACH

9. acyl-CoA oxidase (tetradecanoyl-CoA) (r_0125), EC 1.3.3.6
   myristoyl-CoA + oxygen → hydrogen peroxide + trans-tetradec-2-enoyl-CoA  (peroxisome)
   Genes: A0A0A8LCG2_9SACH

10. fatty-acid--CoA ligase (tetradecanoate) (reversible) (r_0412_REV), EC 6.2.1.3
   AMP + diphosphate + myristoyl-CoA → ATP + CoA + myristate  (peroxisome)
   Genes: A0A0A8L326_9SACH

11. fatty-acid--CoA ligase (tetradecanoate) (r_0412), EC 6.2.1.3
   ATP + CoA + myristate → AMP + diphosphate + myristoyl-CoA  (peroxisome)
   Genes: A0A0A8L326_9SACH

12. acetyl-CoA C-acyltransferase (lauroyl-CoA) (r_0105), EC 2.3.1.16
   3-oxotetradecanoyl-CoA + CoA → acetyl-CoA + lauroyl-CoA  (peroxisome)
   Genes: A0A0A8LCC7_9SACH

13. acyl-CoA oxidase (dodecanoyl-CoA) (r_0121), EC 1.3.3.6
   lauroyl-CoA + oxygen → hydrogen peroxide + trans-dodec-2-enoyl-CoA  (peroxisome)
   Genes: A0A0A8LCG2_9SACH

14. fatty-acid--CoA ligase (dodecanoate) (reversible) (r_0400_REV), EC 6.2.1.3
   AMP + diphosphate + lauroyl-CoA → ATP + CoA + laurate  (peroxisome)
   Genes: A0A0A8L326_9SACH

15. fatty-acid--CoA ligase (dodecanoate) (r_0400), EC 6.2.1.3
   ATP + CoA + laurate → AMP + diphosphate + lauroyl-CoA  (peroxisome)
   Genes: A0A0A8L326_9SACH

16. acetyl-CoA C-acyltransferase (octanoyl-CoA) (r_0106), EC 2.3.1.16
   3-oxodecanoyl-CoA + CoA → acetyl-CoA + octanoyl-CoA  (peroxisome)
   Genes: A0A0A8LCC7_9SACH

17. acyl-CoA oxidase (octanoyl-CoA) (r_2238), EC 1.3.3.6
   octanoyl-CoA + oxygen → hydrogen peroxide + trans-oct-2-enoyl-CoA  (peroxisome)
   Genes: A0A0A8LCG2_9SACH

18. fatty-acid--CoA ligase (octanoate) (reversible) (r_0410_REV), EC 6.2.1.3
   AMP + diphosphate + octanoyl-CoA → ATP + CoA + octanoate  (peroxisome)
   Genes: A0A0A8L326_9SACH

19. fatty-acid--CoA ligase (octanoate) (r_0410), EC 6.2.1.3
   ATP + CoA + octanoate → AMP + diphosphate + octanoyl-CoA  (peroxisome)
   Genes: A0A0A8L326_9SACH

20. acetyl-CoA C-acyltransferase (decanoyl-CoA) (r_0107), EC 2.3.1.16
   3-oxolauroyl-CoA + CoA → acetyl-CoA + decanoyl-CoA  (peroxisome)
   Genes: A0A0A8LCC7_9SACH

21. acyl-CoA oxidase (decanoyl-CoA) (r_0120), EC 1.3.3.6
   decanoyl-CoA + oxygen → hydrogen peroxide + trans-dec-2-enoyl-CoA  (peroxisome)
   Genes: A0A0A8LCG2_9SACH

22. fatty-acid--CoA ligase (decanoate) (reversible) (r_0399_REV), EC 6.2.1.3
   AMP + decanoyl-CoA + diphosphate → ATP + CoA + decanoate  (peroxisome)
   Genes: A0A0A8L326_9SACH

23. fatty-acid--CoA ligase (decanoate) (r_0399), EC 6.2.1.3
   ATP + CoA + decanoate → AMP + decanoyl-CoA + diphosphate  (peroxisome)
   Genes: A0A0A8L326_9SACH

24. alanine glyoxylate aminotransferase (r_0156), EC 2.6.1.44
   glyoxylate + L-alanine → L-glycine + pyruvate  (cytoplasm)
   Genes: A0A0A8LCD5_9SACH

25. carnitine O-acetyltransferase (r_0252), EC 2.3.1.7
   (R)-carnitine + acetyl-CoA → CoA + O-acetylcarnitine  (cytoplasm)
   Genes: A0A0A8L3S2_9SACH or A0A0A8L6F6_9SACH

26. carnitine O-acetyltransferase (r_0254), EC 2.3.1.7
   CoA + O-acetylcarnitine → (R)-carnitine + acetyl-CoA  (mitochondrion)
   Genes: A0A0A8L5Y2_9SACH

27. NAD diphosphatase (r_0764), EC 3.6.1.22
   H2O + NAD → AMP + 2 H+ + NMN  (peroxisome)
   Genes: A0A0A8L5P3_9SACH

28. acetyl-CoA C-acyltransferase (acetyl-CoA) (r_2283), EC 2.3.1.16
   CoA + acetoacetyl-CoA → 2 acetyl-CoA  (peroxisome)
   Genes: A0A0A8LCC7_9SACH

29. acetyl-CoA C-acyltransferase (butanoyl-CoA) (r_2284), EC 2.3.1.16
   CoA + 3-oxohexanoyl-CoA → acetyl-CoA + butanoyl-CoA  (peroxisome)
   Genes: A0A0A8LCC7_9SACH

30. acyl-CoA oxidase (butanoyl-CoA) (r_2236), EC 1.3.3.6
   oxygen + butanoyl-CoA → hydrogen peroxide + but-2-enoyl-CoA  (peroxisome)
   Genes: A0A0A8LCG2_9SACH

31. acetyl-CoA C-acyltransferase (hexanoyl-CoA) (r_2285), EC 2.3.1.16
   CoA + 3-oxooctanoyl-CoA → acetyl-CoA + hexanoyl-CoA  (peroxisome)
   Genes: A0A0A8LCC7_9SACH

32. acyl-CoA oxidase (hexanoyl-CoA) (r_2237), EC 1.3.3.6
   oxygen + hexanoyl-CoA → hydrogen peroxide + trans-hex-2-enoyl-CoA  (peroxisome)
   Genes: A0A0A8LCG2_9SACH

33. acetyl-CoA C-acyltransferase (stearoyl-CoA) (r_2286), EC 2.3.1.16
   CoA + 3-oxoicosanoyl-CoA → acetyl-CoA + stearoyl-CoA  (peroxisome)
   Genes: A0A0A8LCC7_9SACH

34. acyl-CoA oxidase (octadecanoyl-CoA) (r_0124), EC 1.3.3.6
   oxygen + stearoyl-CoA → hydrogen peroxide + trans-octadec-2-enoyl-CoA  (peroxisome)
   Genes: A0A0A8LCG2_9SACH

35. fatty-acid--CoA ligase (octadecanoate), peroxisome (reversible) (r_2207_REV), EC 6.2.1.3
   AMP + diphosphate + stearoyl-CoA → ATP + CoA + stearate  (peroxisome)
   Genes: A0A0A8L326_9SACH

36. fatty-acid--CoA ligase (octadecanoate), peroxisome (r_2207), EC 6.2.1.3
   ATP + CoA + stearate → AMP + diphosphate + stearoyl-CoA  (peroxisome)
   Genes: A0A0A8L326_9SACH

37. acetyl-CoA C-acyltransferase (icosanoyl-CoA) (r_2287), EC 2.3.1.16
   CoA + 3-oxodocosanoyl-CoA → acetyl-CoA + icosanoyl-CoA  (peroxisome)
   Genes: A0A0A8LCC7_9SACH

38. acyl-CoA oxidase (icosanoyl-CoA) (r_2239), EC 1.3.3.6
   oxygen + icosanoyl-CoA → hydrogen peroxide + trans-icos-2-enoyl-CoA  (peroxisome)
   Genes: A0A0A8LCG2_9SACH

39. acetyl-CoA C-acyltransferase (docosanoyl-CoA) (r_2288), EC 2.3.1.16
   CoA + 3-oxotetracosanoyl-CoA → acetyl-CoA + docosanoyl-CoA  (peroxisome)
   Genes: A0A0A8LCC7_9SACH

40. acyl-CoA oxidase (docosanoyl-CoA) (r_2240), EC 1.3.3.6
   oxygen + docosanoyl-CoA → hydrogen peroxide + trans-docos-2-enoyl-CoA  (peroxisome)
   Genes: A0A0A8LCG2_9SACH

41. acetyl-CoA C-acyltransferase (cis-tetradec-7-enoyl-CoA) (r_2289), EC 2.3.1.16
   CoA + 3-oxo-cis-hexadec-9-enoyl-CoA → acetyl-CoA + cis-tetradec-7-enoyl-CoA  (peroxisome)
   Genes: A0A0A8LCC7_9SACH

42. acyl-CoA oxidase (cis-tetradec-7-enoyl-CoA) (r_2243), EC 1.3.3.6
   oxygen + cis-tetradec-7-enoyl-CoA → hydrogen peroxide + trans-2,cis-7-tetradecadienoyl-CoA  (peroxisome)
   Genes: A0A0A8LCG2_9SACH

43. acetyl-CoA C-acyltransferase (cis-dodec-5-enoyl-CoA) (r_2290), EC 2.3.1.16
   CoA + 3-oxo-cis-tetradec-7-enoyl-CoA → acetyl-CoA + cis-dodec-5-enoyl-CoA  (peroxisome)
   Genes: A0A0A8LCC7_9SACH

44. acyl-CoA oxidase (cis-dodec-5-enoyl-CoA) (r_2244), EC 1.3.3.6
   oxygen + cis-dodec-5-enoyl-CoA → hydrogen peroxide + trans-2,cis-5-dodecadienoyl-CoA  (peroxisome)
   Genes: A0A0A8LCG2_9SACH

45. delta3,delta2-enoyl-CoA isomerase (trans-2,cis-5-dodecadienoyl-CoA) (r_2296), EC 5.3.3.8
   trans-2,cis-5-dodecadienoyl-CoA → trans-3,cis-5-dodecadienoyl-CoA  (peroxisome)
   Genes: A0A0A8L1W5_9SACH

46. acetyl-CoA C-acyltransferase (cis-dec-3-enoyl-CoA) (r_2291), EC 2.3.1.16
   CoA + 3-oxo-cis-dodec-5-enoyl-CoA → acetyl-CoA + cis-dec-3-enoyl-CoA  (peroxisome)
   Genes: A0A0A8LCC7_9SACH

47. delta3,delta2-enoyl-CoA isomerase (cis-dec-3-enoyl-CoA) (r_2295), EC 5.3.3.8
   cis-dec-3-enoyl-CoA → trans-dec-2-enoyl-CoA  (peroxisome)
   Genes: A0A0A8L1W5_9SACH

48. acetyl-CoA C-acyltransferase (cis-hexadec-7-enoyl-CoA) (r_2292), EC 2.3.1.16
   CoA + 3-oxo-cis-octadec-9-enoyl-CoA → acetyl-CoA + cis-hexadec-7-enoyl-CoA  (peroxisome)
   Genes: A0A0A8LCC7_9SACH

49. acyl-CoA oxidase (cis-hexadec-7-enoyl-CoA) (r_2246), EC 1.3.3.6
   oxygen + cis-hexadec-7-enoyl-CoA → hydrogen peroxide + trans-2,cis-7-hexadecadienoyl-CoA  (peroxisome)
   Genes: A0A0A8LCG2_9SACH

50. acetyl-CoA C-acyltransferase (cis-tetradec-5-enoyl-CoA) (r_2293), EC 2.3.1.16
   CoA + 3-oxo-cis-hexadec-7-enoyl-CoA → acetyl-CoA + cis-tetradec-5-enoyl-CoA  (peroxisome)
   Genes: A0A0A8LCC7_9SACH

51. acyl-CoA oxidase (cis-tetradec-5-enoyl-CoA) (r_2247), EC 1.3.3.6
   oxygen + cis-tetradec-5-enoyl-CoA → hydrogen peroxide + trans-2,cis-5-tetradecadienoyl-CoA  (peroxisome)
   Genes: A0A0A8LCG2_9SACH

52. delta3,delta2-enoyl-CoA isomerase (trans-2,cis-5-tetradecadienoyl-CoA) (r_2299), EC 5.3.3.8
   trans-2,cis-5-tetradecadienoyl-CoA → trans-3,cis-5-tetradecadienoyl-CoA  (peroxisome)
   Genes: A0A0A8L1W5_9SACH

53. acetyl-CoA C-acyltransferase (cis-dodec-3-enoyl-CoA) (r_2294), EC 2.3.1.16
   CoA + 3-oxo-cis-tetradec-5-enoyl-CoA → acetyl-CoA + cis-dodec-3-enoyl-CoA  (peroxisome)
   Genes: A0A0A8LCC7_9SACH

54. delta3,delta2-enoyl-CoA isomerase (cis-dodec-3-enoyl-CoA) (r_2298), EC 5.3.3.8
   cis-dodec-3-enoyl-CoA → trans-dodec-2-enoyl-CoA  (peroxisome)
   Genes: A0A0A8L1W5_9SACH

55. 2,4-dienoyl-CoA reductase (trans-2,trans-4-dodecadienoyl-CoA) (r_2303), EC 1.3.1.34
   H+ + NADPH + trans-2,trans-4-dodecadienoyl-CoA → NADP(+) + trans-dodec-3-enoyl-CoA  (peroxisome)
   Genes: A0A0A8L599_9SACH

56. isocitrate dehydrogenase (NADP+), peroxisomal (arm) (arm_r_0661)
   isocitrate + NADP(+) → pmet_r_0661  (peroxisome)
   Genes: A0A0A8L1Q0_9SACH or A0A0A8LCA9_9SACH

57. isocitrate dehydrogenase (NADP+), peroxisomal (No1) (r_0661No1)
   4.7646e-06 prot_A0A0A8L1Q0 [cytoplasm] + pmet_r_0661 [peroxisome] → 2-oxoglutarate [peroxisome] + CO2 [peroxisome] + NADPH [peroxisome]
   Genes: A0A0A8L1Q0_9SACH

58. isocitrate dehydrogenase (NADP+), peroxisomal (No2) (r_0661No2)
   4.7646e-06 prot_A0A0A8LCA9 [cytoplasm] + pmet_r_0661 [peroxisome] → 2-oxoglutarate [peroxisome] + CO2 [peroxisome] + NADPH [peroxisome]
   Genes: A0A0A8LCA9_9SACH

59. delta3,delta2-enoyl-CoA isomerase (trans-dodec-3-enoyl-CoA) (r_2297), EC 5.3.3.8
   trans-dodec-3-enoyl-CoA → trans-dodec-2-enoyl-CoA  (peroxisome)
   Genes: A0A0A8L1W5_9SACH

60. 2,4-dienoyl-CoA reductase (trans-2,trans-4-tetradecadienoyl-CoA) (r_2304), EC 1.3.1.34
   H+ + NADPH + trans-2,trans-4-tetradecadienoyl-CoA → NADP(+) + trans-tetradec-3-enoyl-CoA  (peroxisome)
   Genes: A0A0A8L599_9SACH

61. delta3,delta2-enoyl-CoA isomerase (trans-tetradec-3-enoyl-CoA) (r_2300), EC 5.3.3.8
   trans-tetradec-3-enoyl-CoA → trans-tetradec-2-enoyl-CoA  (peroxisome)
   Genes: A0A0A8L1W5_9SACH

62. fatty acyl-CoA transport via ABC system (C12:0) (r_2219)
   ATP [cytoplasm] + H2O [cytoplasm] + lauroyl-CoA [cytoplasm] → ADP [cytoplasm] + H+ [cytoplasm] + lauroyl-CoA [peroxisome] + phosphate [cytoplasm]
   Genes: A0A0A8L1L2_9SACH and A0A0A8LAC6_9SACH

63. fatty acyl-CoA transport via ABC system (C14:0) (r_2220)
   ATP [cytoplasm] + H2O [cytoplasm] + myristoyl-CoA [cytoplasm] → ADP [cytoplasm] + H+ [cytoplasm] + myristoyl-CoA [peroxisome] + phosphate [cytoplasm]
   Genes: A0A0A8L1L2_9SACH and A0A0A8LAC6_9SACH

64. fatty acyl-CoA transport via ABC system (C16:0) (r_2221)
   ATP [cytoplasm] + H2O [cytoplasm] + palmitoyl-CoA [cytoplasm] → ADP [cytoplasm] + H+ [cytoplasm] + palmitoyl-CoA [peroxisome] + phosphate [cytoplasm]
   Genes: A0A0A8L1L2_9SACH and A0A0A8LAC6_9SACH

65. fatty acyl-CoA transport via ABC system (C16:1) (r_2222)
   ATP [cytoplasm] + H2O [cytoplasm] + palmitoleoyl-CoA(4-) [cytoplasm] → ADP [cytoplasm] + H+ [cytoplasm] + phosphate [cytoplasm] + palmitoleoyl-CoA(4-) [peroxisome]
   Genes: A0A0A8L1L2_9SACH and A0A0A8LAC6_9SACH

66. acyl-CoA oxidase (palmitoleoyl-CoA) (r_2242), EC 1.3.3.6
   oxygen + palmitoleoyl-CoA(4-) → hydrogen peroxide + trans-2,cis-9-hexadecadienoyl-CoA  (peroxisome)
   Genes: A0A0A8LCG2_9SACH

67. fatty-acid--CoA ligase (hexadecenoate), peroxisome (reversible) (r_2206_REV), EC 6.2.1.3
   AMP + diphosphate + palmitoleoyl-CoA(4-) → ATP + CoA + palmitoleate  (peroxisome)
   Genes: A0A0A8L326_9SACH

68. fatty-acid--CoA ligase (hexadecenoate), peroxisome (r_2206), EC 6.2.1.3
   ATP + CoA + palmitoleate → AMP + diphosphate + palmitoleoyl-CoA(4-)  (peroxisome)
   Genes: A0A0A8L326_9SACH

69. fatty acyl-CoA transport via ABC system (C18:0) (r_2223)
   ATP [cytoplasm] + H2O [cytoplasm] + stearoyl-CoA [cytoplasm] → ADP [cytoplasm] + H+ [cytoplasm] + phosphate [cytoplasm] + stearoyl-CoA [peroxisome]
   Genes: A0A0A8L1L2_9SACH and A0A0A8LAC6_9SACH

70. fatty acyl-CoA transport via ABC system (C18:1) (r_2224)
   ATP [cytoplasm] + H2O [cytoplasm] + oleoyl-CoA [cytoplasm] → ADP [cytoplasm] + H+ [cytoplasm] + oleoyl-CoA [peroxisome] + phosphate [cytoplasm]
   Genes: A0A0A8L1L2_9SACH and A0A0A8LAC6_9SACH

71. acyl-CoA oxidase (oleoyl-CoA) (r_2245), EC 1.3.3.6
   oleoyl-CoA + oxygen → hydrogen peroxide + trans-2,cis-9-octadecadienoyl-CoA  (peroxisome)
   Genes: A0A0A8LCG2_9SACH

72. fatty-acid--CoA ligase (octadecenoate), peroxisome (reversible) (r_2208_REV), EC 6.2.1.3
   AMP + diphosphate + oleoyl-CoA → ATP + CoA + oleate  (peroxisome)
   Genes: A0A0A8L326_9SACH

73. fatty-acid--CoA ligase (octadecenoate), peroxisome (r_2208), EC 6.2.1.3
   ATP + CoA + oleate → AMP + diphosphate + oleoyl-CoA  (peroxisome)
   Genes: A0A0A8L326_9SACH

74. fatty acyl-CoA transport via ABC system (C20:0) (r_2225)
   ATP [cytoplasm] + H2O [cytoplasm] + icosanoyl-CoA [cytoplasm] → ADP [cytoplasm] + H+ [cytoplasm] + phosphate [cytoplasm] + icosanoyl-CoA [peroxisome]
   Genes: A0A0A8L1L2_9SACH and A0A0A8LAC6_9SACH

75. fatty acyl-CoA transport via ABC system (C22:0) (r_2226)
   ATP [cytoplasm] + H2O [cytoplasm] + docosanoyl-CoA [cytoplasm] → ADP [cytoplasm] + H+ [cytoplasm] + phosphate [cytoplasm] + docosanoyl-CoA [peroxisome]
   Genes: A0A0A8L1L2_9SACH and A0A0A8LAC6_9SACH

76. fatty acyl-CoA transport via ABC system (C24:0) (r_2227)
   ATP [cytoplasm] + H2O [cytoplasm] + tetracosanoyl-CoA [cytoplasm] → ADP [cytoplasm] + H+ [cytoplasm] + phosphate [cytoplasm] + tetracosanoyl-CoA [peroxisome]
   Genes: A0A0A8L1L2_9SACH and A0A0A8LAC6_9SACH

77. fatty acyl-CoA transport via ABC system (C26:0) (r_2228)
   ATP [cytoplasm] + H2O [cytoplasm] + hexacosanoyl-CoA [cytoplasm] → ADP [cytoplasm] + H+ [cytoplasm] + hexacosanoyl-CoA [peroxisome] + phosphate [cytoplasm]
   Genes: A0A0A8L1L2_9SACH and A0A0A8LAC6_9SACH

78. acyl-CoA oxidase (hexacosanoyl-CoA) (r_0122), EC 1.3.3.6
   hexacosanoyl-CoA + oxygen → hydrogen peroxide + trans-hexacos-2-enoyl-CoA  (peroxisome)
   Genes: A0A0A8LCG2_9SACH

79. catalase (No1) (r_0255No1)
   2 hydrogen peroxide + 2.2222e-09 prot_A0A0A8L4D5 → 2 H2O + oxygen  (cytoplasm)
   Genes: A0A0A8L4D5_9SACH

80. catalase (No1) (r_0256No1)
   2 hydrogen peroxide [peroxisome] + 2.2222e-09 prot_A0A0A8L6D6 [cytoplasm] → 2 H2O [peroxisome] + oxygen [peroxisome]
   Genes: A0A0A8L6D6_9SACH

81. isocitrate dehydrogenase (NADP) (arm) (arm_r_0659)
   isocitrate + NADP(+) → pmet_r_0659  (cytoplasm)
   Genes: A0A0A8L1Q0_9SACH or A0A0A8LCA9_9SACH

82. isocitrate dehydrogenase (NADP) (No1) (r_0659No1)
   pmet_r_0659 + 4.7646e-06 prot_A0A0A8L1Q0 → 2-oxoglutarate + CO2 + NADPH  (cytoplasm)
   Genes: A0A0A8L1Q0_9SACH

83. isocitrate dehydrogenase (NADP) (No2) (r_0659No2)
   pmet_r_0659 + 4.7646e-06 prot_A0A0A8LCA9 → 2-oxoglutarate + CO2 + NADPH  (cytoplasm)
   Genes: A0A0A8LCA9_9SACH

84. mevalonate kinase (atp) (No1) (r_0735No1)
   (R)-mevalonate + ATP + 1.2684e-05 prot_A0A0A8L4J9 → (R)-5-phosphomevalonic acid + ADP + H+  (cytoplasm)
   Genes: A0A0A8L4J9_9SACH

85. mevalonate kinase (ctp) (No1) (r_0736No1)
   (R)-mevalonate + CTP + 1.2684e-05 prot_A0A0A8L4J9 → (R)-5-phosphomevalonic acid + CDP + H+  (cytoplasm)
   Genes: A0A0A8L4J9_9SACH

86. mevalonate kinase (gtp) (No1) (r_0737No1)
   (R)-mevalonate + GTP + 1.2684e-05 prot_A0A0A8L4J9 → (R)-5-phosphomevalonic acid + GDP + H+  (cytoplasm)
   Genes: A0A0A8L4J9_9SACH

87. mevalonate kinase (UTP) (No1) (r_0738No1)
   (R)-mevalonate + UTP + 1.2684e-05 prot_A0A0A8L4J9 → (R)-5-phosphomevalonic acid + H+ + UDP  (cytoplasm)
   Genes: A0A0A8L4J9_9SACH

88. isocitrate dehydrogenase (arm) (arm_r_2131)
   isocitrate + NADP(+) → pmet_r_2131  (mitochondrion)
   Genes: A0A0A8L1Q0_9SACH or A0A0A8LCA9_9SACH

89. isocitrate dehydrogenase (No1) (r_2131No1)
   4.7646e-06 prot_A0A0A8L1Q0 [cytoplasm] + pmet_r_2131 [mitochondrion] → 2-oxoglutarate [mitochondrion] + CO2 [mitochondrion] + NADPH [mitochondrion]
   Genes: A0A0A8L1Q0_9SACH

90. isocitrate dehydrogenase (No2) (r_2131No2)
   4.7646e-06 prot_A0A0A8LCA9 [cytoplasm] + pmet_r_2131 [mitochondrion] → 2-oxoglutarate [mitochondrion] + CO2 [mitochondrion] + NADPH [mitochondrion]
   Genes: A0A0A8LCA9_9SACH

91. fatty-acid--CoA ligase (dodecanoate), ER membrane (r_2194), EC 6.2.1.3
   CoA + ATP + laurate → lauroyl-CoA + AMP + diphosphate  (endoplasmic reticulum membrane)
   Genes: A0A0A8LA33_9SACH

92. fatty-acid--CoA ligase (dodecanoate), ER membrane (reversible) (r_2194_REV), EC 6.2.1.3
   lauroyl-CoA + AMP + diphosphate → CoA + ATP + laurate  (endoplasmic reticulum membrane)
   Genes: A0A0A8LA33_9SACH

93. fatty-acid--CoA ligase (tetradecanoate), ER membrane (r_2195), EC 6.2.1.3
   CoA + ATP + myristate → myristoyl-CoA + AMP + diphosphate  (endoplasmic reticulum membrane)
   Genes: A0A0A8LA33_9SACH

94. fatty-acid--CoA ligase (tetradecanoate), ER membrane (reversible) (r_2195_REV), EC 6.2.1.3
   myristoyl-CoA + AMP + diphosphate → CoA + ATP + myristate  (endoplasmic reticulum membrane)
   Genes: A0A0A8LA33_9SACH

95. fatty-acid--CoA ligase (hexadecanoate), ER membrane (r_2196), EC 6.2.1.3
   CoA + ATP + palmitate → palmitoyl-CoA + AMP + diphosphate  (endoplasmic reticulum membrane)
   Genes: A0A0A8LA33_9SACH

96. fatty-acid--CoA ligase (hexadecanoate), ER membrane (reversible) (r_2196_REV), EC 6.2.1.3
   palmitoyl-CoA + AMP + diphosphate → CoA + ATP + palmitate  (endoplasmic reticulum membrane)
   Genes: A0A0A8LA33_9SACH

97. fatty-acid--CoA ligase (hexadecenoate), ER membrane (r_2197), EC 6.2.1.3
   CoA + ATP + palmitoleate → palmitoleoyl-CoA(4-) + AMP + diphosphate  (endoplasmic reticulum membrane)
   Genes: A0A0A8LA33_9SACH

98. fatty-acid--CoA ligase (hexadecenoate), ER membrane (reversible) (r_2197_REV), EC 6.2.1.3
   palmitoleoyl-CoA(4-) + AMP + diphosphate → CoA + ATP + palmitoleate  (endoplasmic reticulum membrane)
   Genes: A0A0A8LA33_9SACH

99. fatty-acid--CoA ligase (octadecanoate), ER membrane (r_2198), EC 6.2.1.3
   CoA + ATP + stearate → stearoyl-CoA + AMP + diphosphate  (endoplasmic reticulum membrane)
   Genes: A0A0A8LA33_9SACH

100. fatty-acid--CoA ligase (octadecanoate), ER membrane (reversible) (r_2198_REV), EC 6.2.1.3
   stearoyl-CoA + AMP + diphosphate → CoA + ATP + stearate  (endoplasmic reticulum membrane)
   Genes: A0A0A8LA33_9SACH

101. fatty-acid--CoA ligase (octadecenoate), ER membrane (r_2199), EC 6.2.1.3
   CoA + ATP + oleate → oleoyl-CoA + AMP + diphosphate  (endoplasmic reticulum membrane)
   Genes: A0A0A8LA33_9SACH

102. fatty-acid--CoA ligase (octadecenoate), ER membrane (reversible) (r_2199_REV), EC 6.2.1.3
   oleoyl-CoA + AMP + diphosphate → CoA + ATP + oleate  (endoplasmic reticulum membrane)
   Genes: A0A0A8LA33_9SACH

103. fatty-acid--CoA ligase (dodecanoate), lipid particle (r_2200), EC 6.2.1.3
   CoA + ATP + laurate → diphosphate + AMP + lauroyl-CoA  (lipid particle)
   Genes: A0A0A8LA33_9SACH

104. fatty-acid--CoA ligase (dodecanoate), lipid particle (reversible) (r_2200_REV), EC 6.2.1.3
   diphosphate + AMP + lauroyl-CoA → CoA + ATP + laurate  (lipid particle)
   Genes: A0A0A8LA33_9SACH

105. fatty-acid--CoA ligase (tetradecanoate), lipid particle (r_2201), EC 6.2.1.3
   CoA + ATP + myristate → diphosphate + AMP + myristoyl-CoA  (lipid particle)
   Genes: A0A0A8LA33_9SACH

106. fatty-acid--CoA ligase (tetradecanoate), lipid particle (reversible) (r_2201_REV), EC 6.2.1.3
   diphosphate + AMP + myristoyl-CoA → CoA + ATP + myristate  (lipid particle)
   Genes: A0A0A8LA33_9SACH

107. fatty-acid--CoA ligase (hexadecanoate), lipid particle (r_2202), EC 6.2.1.3
   CoA + ATP + palmitate → diphosphate + AMP + palmitoyl-CoA  (lipid particle)
   Genes: A0A0A8LA33_9SACH

108. fatty-acid--CoA ligase (hexadecanoate), lipid particle (reversible) (r_2202_REV), EC 6.2.1.3
   diphosphate + AMP + palmitoyl-CoA → CoA + ATP + palmitate  (lipid particle)
   Genes: A0A0A8LA33_9SACH

109. fatty-acid--CoA ligase (hexadecenoate), lipid particle (r_2203), EC 6.2.1.3
   CoA + ATP + palmitoleate → diphosphate + AMP + palmitoleoyl-CoA(4-)  (lipid particle)
   Genes: A0A0A8LA33_9SACH

110. fatty-acid--CoA ligase (hexadecenoate), lipid particle (reversible) (r_2203_REV), EC 6.2.1.3
   diphosphate + AMP + palmitoleoyl-CoA(4-) → CoA + ATP + palmitoleate  (lipid particle)
   Genes: A0A0A8LA33_9SACH

111. fatty-acid--CoA ligase (octadecanoate), lipid particle (r_2204), EC 6.2.1.3
   CoA + ATP + stearate → diphosphate + AMP + stearoyl-CoA  (lipid particle)
   Genes: A0A0A8LA33_9SACH

112. fatty-acid--CoA ligase (octadecanoate), lipid particle (reversible) (r_2204_REV), EC 6.2.1.3
   diphosphate + AMP + stearoyl-CoA → CoA + ATP + stearate  (lipid particle)
   Genes: A0A0A8LA33_9SACH

113. fatty-acid--CoA ligase (octadecenoate), lipid particle (r_2205), EC 6.2.1.3
   CoA + ATP + oleate → diphosphate + AMP + oleoyl-CoA  (lipid particle)
   Genes: A0A0A8LA33_9SACH

114. fatty-acid--CoA ligase (octadecenoate), lipid particle (reversible) (r_2205_REV), EC 6.2.1.3
   diphosphate + AMP + oleoyl-CoA → CoA + ATP + oleate  (lipid particle)
   Genes: A0A0A8LA33_9SACH

115. fatty-acid--CoA ligase (arachidate), cell envelope (r_2209), EC 6.2.1.3
   ATP + CoA + arachidate → AMP + diphosphate + icosanoyl-CoA  (cell envelope)
   Genes: A0A0A8LA33_9SACH

116. fatty-acid--CoA ligase (arachidate), cell envelope (reversible) (r_2209_REV), EC 6.2.1.3
   AMP + diphosphate + icosanoyl-CoA → ATP + CoA + arachidate  (cell envelope)
   Genes: A0A0A8LA33_9SACH

117. fatty-acid--CoA ligase (behenate), cell envelope (r_2210), EC 6.2.1.3
   ATP + CoA + behenate → AMP + diphosphate + docosanoyl-CoA  (cell envelope)
   Genes: A0A0A8LA33_9SACH

118. fatty-acid--CoA ligase (behenate), cell envelope (reversible) (r_2210_REV), EC 6.2.1.3
   AMP + diphosphate + docosanoyl-CoA → ATP + CoA + behenate  (cell envelope)
   Genes: A0A0A8LA33_9SACH

119. fatty-acid--CoA ligase (lignoceric acid), cell envelope (r_2211), EC 6.2.1.3
   ATP + CoA + lignoceric acid → AMP + diphosphate + tetracosanoyl-CoA  (cell envelope)
   Genes: A0A0A8LA33_9SACH

120. fatty-acid--CoA ligase (lignoceric acid), cell envelope (reversible) (r_2211_REV), EC 6.2.1.3
   AMP + diphosphate + tetracosanoyl-CoA → ATP + CoA + lignoceric acid  (cell envelope)
   Genes: A0A0A8LA33_9SACH

121. fatty-acid--CoA ligase (cerotic acid), cell envelope (r_2212), EC 6.2.1.3
   ATP + CoA + cerotic acid → AMP + diphosphate + hexacosanoyl-CoA  (cell envelope)
   Genes: A0A0A8LA33_9SACH

122. fatty-acid--CoA ligase (cerotic acid), cell envelope (reversible) (r_2212_REV), EC 6.2.1.3
   AMP + diphosphate + hexacosanoyl-CoA → ATP + CoA + cerotic acid  (cell envelope)
   Genes: A0A0A8LA33_9SACH

Genes: A0A0A8LCC7_9SACH, A0A0A8LCG2_9SACH, A0A0A8LCD5_9SACH, A0A0A8L3S2_9SACH, A0A0A8L6F6_9SACH, A0A0A8L5Y2_9SACH, A0A0A8L326_9SACH, A0A0A8L5P3_9SACH, A0A0A8LA33_9SACH, A0A0A8L1W5_9SACH, A0A0A8L599_9SACH, A0A0A8L1L2_9SACH, A0A0A8LAC6_9SACH, A0A0A8L4D5_9SACH, A0A0A8L6D6_9SACH, A0A0A8L1Q0_9SACH, A0A0A8LCA9_9SACH, A0A0A8L4J9_9SACH